TCA cycle IV (2-oxoglutarate decarboxylase) in an organism or community that the file does not name
Subsystem of Andres (Talon-Jost/SynCom), a genome-scale metabolic model of an organism or community that the file does not name. It holds 27 reactions and 32 genes.

1. (S)-malate:NAD+ oxidoreductase (rxn00248_c0), EC 1.1.1.37
   NAD + L-Malate <-> H+ + NADH + Oxaloacetate  (cytosol)

2. acetyl-CoA:oxaloacetate C-acetyltransferase (thioester-hydrolysing) (rxn00256_c0), EC 2.3.3.3, 2.3.3.16, 2.3.3.1, 4.1.3.7
   H2O + Acetyl-CoA + Oxaloacetate -> H+ + CoA + Citrate  (cytosol)
   Genes: gnl_DSMZ_unitig_0_quiver_consensus_2026772_2027866

3. citrate hydroxymutase (rxn00973_c0), EC 4.2.1.3, 4.2.1.4
   Citrate <-> Isocitrate  (cytosol)
   Genes: gnl_DSMZ_unitig_0_quiver_consensus_2027995_2030502

4. Isocitrate:NADP+ oxidoreductase (decarboxylating) (rxn00198_c0), EC 1.1.1.42
   NADP + Isocitrate -> CO2 + 2-Oxoglutarate + NADPH  (cytosol)
   Genes: gnl_DSMZ_unitig_0_quiver_consensus_4513080_4511827 or gnl_DSMZ_unitig_0_quiver_consensus_4513599_4515773

5. 2-Oxoglutarate carboxy-lyase (rxn00203_c0), EC 4.1.1.71
   H+ + 2-Oxoglutarate -> CO2 + 4-Oxobutanoate  (cytosol)
   Genes: gnl_DSMZ_unitig_0_quiver_consensus_1867799_1866030 or gnl_DSMZ_unitig_0_quiver_consensus_6007914_6006193

6. Succinate-semialdehyde:NADP+ oxidoreductase (rxn00509_c0), EC 1.2.1.79
   H2O + NADP + 4-Oxobutanoate -> 2 H+ + NADPH + Succinate  (cytosol)
   Genes: gnl_DSMZ_unitig_0_quiver_consensus_1266850_1265372 or gnl_DSMZ_unitig_0_quiver_consensus_1271596_1270181 or gnl_DSMZ_unitig_0_quiver_consensus_2336076_2337554 or gnl_DSMZ_unitig_0_quiver_consensus_240730_242166 or gnl_DSMZ_unitig_0_quiver_consensus_2675802_2677316 or gnl_DSMZ_unitig_0_quiver_consensus_3129301_3130752 or gnl_DSMZ_unitig_0_quiver_consensus_3474543_3475964 or gnl_DSMZ_unitig_0_quiver_consensus_3929091_3930542 or gnl_DSMZ_unitig_0_quiver_consensus_398718_397255 or gnl_DSMZ_unitig_0_quiver_consensus_4062040_4060589 or gnl_DSMZ_unitig_0_quiver_consensus_4098407_4096932 or gnl_DSMZ_unitig_0_quiver_consensus_4192410_4190968 or gnl_DSMZ_unitig_0_quiver_consensus_4339104_4340543 or gnl_DSMZ_unitig_0_quiver_consensus_4456539_4457882 or gnl_DSMZ_unitig_0_quiver_consensus_5575875_5574460 or gnl_DSMZ_unitig_0_quiver_consensus_5932829_5931387 or gnl_DSMZ_unitig_0_quiver_consensus_6231957_6233459 or gnl_DSMZ_unitig_0_quiver_consensus_6529508_6530965 or gnl_DSMZ_unitig_0_quiver_consensus_6859512_6858040

7. fumarate reductase complex (i.e. FRD, involved in anaerobic respiration, repressed in aerobic respiration) (rxn09272_c0), EC 1.3.5.1
   Succinate + Ubiquinone-8 -> Fumarate + Ubiquinol-8  (cytosol)
   Genes: gnl_DSMZ_unitig_0_quiver_consensus_1882516_1882881 or gnl_DSMZ_unitig_0_quiver_consensus_1882894_1884657 or gnl_DSMZ_unitig_0_quiver_consensus_1884676_1885365

8. (S)-malate hydro-lyase (fumarate-forming) (rxn00799_c0), EC 4.2.1.2
   L-Malate <-> H2O + Fumarate  (cytosol)
   Genes: gnl_DSMZ_unitig_0_quiver_consensus_1055339_1056694 or gnl_DSMZ_unitig_0_quiver_consensus_4995186_4996556 or gnl_DSMZ_unitig_0_quiver_consensus_5563917_5565257 or gnl_DSMZ_unitig_0_quiver_consensus_6948567_6949952

9. fumarate reductase (rxn08527_c0), EC 1.3.5.1
   Fumarate + Menaquinol 8 -> Succinate + Menaquinone 8  (cytosol)
   Genes: gnl_DSMZ_unitig_0_quiver_consensus_1882516_1882881 or gnl_DSMZ_unitig_0_quiver_consensus_1882894_1884657 or gnl_DSMZ_unitig_0_quiver_consensus_1884676_1885365

10. Succinic dehydrogenase (rxn09417_c0), EC 1.3.5.1
   Succinate + Ubiquinone-6 -> Fumarate + Ubiquinol-6  (cytosol)
   Genes: gnl_DSMZ_unitig_0_quiver_consensus_1882516_1882881 or gnl_DSMZ_unitig_0_quiver_consensus_1882894_1884657 or gnl_DSMZ_unitig_0_quiver_consensus_1884676_1885365

11. fumarate reductase (rxn08528_c0), EC 1.3.5.1
   Fumarate + 2-Demethylmenaquinol 8 -> Succinate + 2-Demethylmenaquinone 8  (cytosol)
   Genes: gnl_DSMZ_unitig_0_quiver_consensus_1882516_1882881 or gnl_DSMZ_unitig_0_quiver_consensus_1882894_1884657 or gnl_DSMZ_unitig_0_quiver_consensus_1884676_1885365

12. succinate dehydrogenase (menaquinol 7:0 proton) (rxn13706_c0), EC 1.3.5.1
   Fumarate [cytosol] + mql7 [extracellular space] <-> Succinate [cytosol] + Menaquinone 7 [extracellular space]
   Genes: gnl_DSMZ_unitig_0_quiver_consensus_1882516_1882881 or gnl_DSMZ_unitig_0_quiver_consensus_1882894_1884657 or gnl_DSMZ_unitig_0_quiver_consensus_1884676_1885365

13. succinate dehydrogenase (methylmenaquinol 7: 0proton) (rxn13707_c0), EC 1.3.5.1
   Fumarate [cytosol] + methymenaquinol 7 [extracellular space] -> Succinate [cytosol] + methylmenaquinone 7 [extracellular space]
   Genes: gnl_DSMZ_unitig_0_quiver_consensus_1882516_1882881 or gnl_DSMZ_unitig_0_quiver_consensus_1882894_1884657 or gnl_DSMZ_unitig_0_quiver_consensus_1884676_1885365

14. menaquinone biosynthesis protein-related (rxn04675_c0), EC 4.1.1.71
   H+ + 2-Oxoglutarate + Isochorismate -> CO2 + Pyruvate + SHCHC  (cytosol)
   Genes: gnl_DSMZ_unitig_0_quiver_consensus_1867799_1866030 or gnl_DSMZ_unitig_0_quiver_consensus_6007914_6006193

15. Isocitrate:NADP+ oxidoreductase (decarboxylating) (rxn01387_c0), EC 1.1.1.42
   NADP + Isocitrate <-> H+ + NADPH + Oxalosuccinate  (cytosol)
   Genes: gnl_DSMZ_unitig_0_quiver_consensus_4513080_4511827 or gnl_DSMZ_unitig_0_quiver_consensus_4513599_4515773

16. oxalosuccinate carboxy-lyase (2-oxoglutarate-forming) (rxn00199_c0), EC 1.1.1.42
   H+ + Oxalosuccinate -> CO2 + 2-Oxoglutarate  (cytosol)
   Genes: gnl_DSMZ_unitig_0_quiver_consensus_4513080_4511827 or gnl_DSMZ_unitig_0_quiver_consensus_4513599_4515773

17. Isocitrate:NADP+ oxidoreductase (rxn15278_c0), EC 1.1.1.42
   NADP + D-threo-Isocitric acid <-> H+ + NADPH + Oxalosuccinate  (cytosol)
   Genes: gnl_DSMZ_unitig_0_quiver_consensus_4513080_4511827 or gnl_DSMZ_unitig_0_quiver_consensus_4513599_4515773

18. Isocitrate:NADP+ oxidoreductase (rxn15279_c0), EC 1.1.1.42
   NADP + D-erythro-Isocitric acid <-> H+ + NADPH + Oxalosuccinate  (cytosol)
   Genes: gnl_DSMZ_unitig_0_quiver_consensus_4513080_4511827 or gnl_DSMZ_unitig_0_quiver_consensus_4513599_4515773

19. isocitrate hydro-lyase (cis-aconitate-forming) (rxn01388_c0), EC 4.2.1.3, 4.2.1.4
   Isocitrate <-> H2O + cis-Aconitate  (cytosol)
   Genes: gnl_DSMZ_unitig_0_quiver_consensus_2027995_2030502

20. citrate hydro-lyase (cis-aconitate-forming) (rxn00974_c0), EC 4.2.1.3, 4.2.1.4
   Citrate <-> H2O + cis-Aconitate  (cytosol)
   Genes: gnl_DSMZ_unitig_0_quiver_consensus_2027995_2030502

21. isocitrate hydro-lyase (cis-aconitate-forming) (rxn15280_c0), EC 4.2.1.3, 4.2.1.4
   D-threo-Isocitric acid <-> H2O + cis-Aconitate  (cytosol)
   Genes: gnl_DSMZ_unitig_0_quiver_consensus_2027995_2030502

22. isocitrate hydro-lyase (cis-aconitate-forming) (rxn15281_c0), EC 4.2.1.3, 4.2.1.4
   D-erythro-Isocitric acid <-> H2O + cis-Aconitate  (cytosol)
   Genes: gnl_DSMZ_unitig_0_quiver_consensus_2027995_2030502

23. citrate hydroxymutase (rxn15171_c0), EC 4.2.1.3, 4.2.1.4
   Citrate <-> D-threo-Isocitric acid  (cytosol)
   Genes: gnl_DSMZ_unitig_0_quiver_consensus_2027995_2030502

24. Isocitrate:NADP+ oxidoreductase (decarboxylating) (rxn15022_c0), EC 1.1.1.42
   NADP + D-threo-Isocitric acid -> CO2 + 2-Oxoglutarate + NADPH  (cytosol)
   Genes: gnl_DSMZ_unitig_0_quiver_consensus_4513080_4511827 or gnl_DSMZ_unitig_0_quiver_consensus_4513599_4515773

25. citrate hydroxymutase (rxn15172_c0), EC 4.2.1.3, 4.2.1.4
   Citrate <-> D-erythro-Isocitric acid  (cytosol)
   Genes: gnl_DSMZ_unitig_0_quiver_consensus_2027995_2030502

26. Isocitrate:NADP+ oxidoreductase (decarboxylating) (rxn15023_c0), EC 1.1.1.42
   NADP + D-erythro-Isocitric acid -> CO2 + 2-Oxoglutarate + NADPH  (cytosol)
   Genes: gnl_DSMZ_unitig_0_quiver_consensus_4513080_4511827 or gnl_DSMZ_unitig_0_quiver_consensus_4513599_4515773

27. alpha-ketoglutarate decarboxylase (rxn00442_c0), EC 4.1.1.71
   CO2 + Succinatesemialdehyde-thiamindiphosphateanion -> H+ + TPP + 2-Oxoglutarate  (cytosol)
   Genes: gnl_DSMZ_unitig_0_quiver_consensus_1867799_1866030 or gnl_DSMZ_unitig_0_quiver_consensus_6007914_6006193

Genes: gnl_DSMZ_unitig_0_quiver_consensus_4513080_4511827, gnl_DSMZ_unitig_0_quiver_consensus_4513599_4515773, gnl_DSMZ_unitig_0_quiver_consensus_1867799_1866030, gnl_DSMZ_unitig_0_quiver_consensus_6007914_6006193, gnl_DSMZ_unitig_0_quiver_consensus_2026772_2027866, gnl_DSMZ_unitig_0_quiver_consensus_1266850_1265372, gnl_DSMZ_unitig_0_quiver_consensus_1271596_1270181, gnl_DSMZ_unitig_0_quiver_consensus_2336076_2337554, gnl_DSMZ_unitig_0_quiver_consensus_240730_242166, gnl_DSMZ_unitig_0_quiver_consensus_2675802_2677316, gnl_DSMZ_unitig_0_quiver_consensus_3129301_3130752, gnl_DSMZ_unitig_0_quiver_consensus_3474543_3475964, gnl_DSMZ_unitig_0_quiver_consensus_3929091_3930542, gnl_DSMZ_unitig_0_quiver_consensus_398718_397255, gnl_DSMZ_unitig_0_quiver_consensus_4062040_4060589, gnl_DSMZ_unitig_0_quiver_consensus_4098407_4096932, gnl_DSMZ_unitig_0_quiver_consensus_4192410_4190968, gnl_DSMZ_unitig_0_quiver_consensus_4339104_4340543, gnl_DSMZ_unitig_0_quiver_consensus_4456539_4457882, gnl_DSMZ_unitig_0_quiver_consensus_5575875_5574460, gnl_DSMZ_unitig_0_quiver_consensus_5932829_5931387, gnl_DSMZ_unitig_0_quiver_consensus_6231957_6233459, gnl_DSMZ_unitig_0_quiver_consensus_6529508_6530965, gnl_DSMZ_unitig_0_quiver_consensus_6859512_6858040, gnl_DSMZ_unitig_0_quiver_consensus_1055339_1056694, gnl_DSMZ_unitig_0_quiver_consensus_4995186_4996556, gnl_DSMZ_unitig_0_quiver_consensus_5563917_5565257, gnl_DSMZ_unitig_0_quiver_consensus_6948567_6949952, gnl_DSMZ_unitig_0_quiver_consensus_2027995_2030502, gnl_DSMZ_unitig_0_quiver_consensus_1882516_1882881, gnl_DSMZ_unitig_0_quiver_consensus_1882894_1884657, gnl_DSMZ_unitig_0_quiver_consensus_1884676_1885365